A KEGG organism pathway
Organism: Pseudochaenichthys georgianus (South Georgia icefish) (Eukaryotes > Animals > Fishes > other Teleostei) (part 1 of 3)
Projected from a reference pathway through KEGG orthologs, so not all of it need apply to this organism.

Reaction sequence 1
Step 1: Glycine <=> 5-Aminolevulinate. Succinyl-CoA + Glycine <=> 5-Aminolevulinate + CoA + CO2 (R00830, EC 2.3.1.37). Catalysed by 5-aminolevulinate synthase: 117446775, 117446960, alas2 (117449687), 117449808.
Step 2: 5-Aminolevulinate <=> Porphobilinogen. 2 5-Aminolevulinate <=> Porphobilinogen + 2 H2O (R00036, EC 4.2.1.24). Catalysed by porphobilinogen synthase: alad (117456104).
Step 3: Porphobilinogen <=> Hydroxymethylbilane. 4 Porphobilinogen + H2O <=> Hydroxymethylbilane + 4 Ammonia (R00084, EC 2.5.1.61). Catalysed by hydroxymethylbilane synthase: 117457322.
Step 4: Hydroxymethylbilane <=> Uroporphyrinogen III. Hydroxymethylbilane <=> Uroporphyrinogen III + H2O (R03165, EC 4.2.1.75). Catalysed by uroporphyrinogen-III synthase: uros (117464751).
Step 5: Uroporphyrinogen III <=> Coproporphyrinogen III. Uroporphyrinogen III <=> Coproporphyrinogen III + 4 CO2 (R03197, EC 4.1.1.37). Catalysed by uroporphyrinogen decarboxylase: urod (117462887).
Step 6: Coproporphyrinogen III <=> Protoporphyrinogen IX. Coproporphyrinogen III + Oxygen <=> Protoporphyrinogen IX + 2 CO2 + 2 H2O (R03220, EC 1.3.3.3). Catalysed by coproporphyrinogen III oxidase: cpox (117445156).
Step 7: Protoporphyrinogen IX <=> Protoporphyrin. Protoporphyrinogen IX + 3 Oxygen <=> Protoporphyrin + 3 Hydrogen peroxide (R03222, EC 1.3.3.4). Catalysed by protoporphyrinogen/coproporphyrinogen III oxidase: ppox (117461537).
Step 8: Protoporphyrin <=> Heme. Protoporphyrin + Fe2+ <=> Heme + 2 H+ (R00310, EC 4.98.1.1). Catalysed by protoporphyrin/coproporphyrin ferrochelatase: fech (117456103).

Reaction sequence 2 (genes listed for only part of it)
Step 1: Acetyl-CoA <=> Acetoacetyl-CoA. 2 Acetyl-CoA <=> CoA + Acetoacetyl-CoA (R00238, EC 2.3.1.16, 2.3.1.9). Catalysed by acetyl-CoA C-acetyltransferase: acat2 (117439772), acat1 (117458249); acetyl-CoA acyltransferase 2: acaa2 (117451965); acetyl-CoA acyltransferase: hadhb (117440166); acetyl-CoA acyltransferase 1: acaa1 (117450499).
Step 2: Acetoacetyl-CoA + Acetyl-CoA <=> (S)-3-Hydroxy-3-methylglutaryl-CoA. (S)-3-Hydroxy-3-methylglutaryl-CoA + CoA <=> Acetyl-CoA + H2O + Acetoacetyl-CoA (R01978, EC 2.3.3.10). Catalysed by hydroxymethylglutaryl-CoA synthase: hmgcs1 (117456114).
Step 3: (S)-3-Hydroxy-3-methylglutaryl-CoA <=> (R)-Mevalonate. Reaction R02082. No gene is listed for this step.
Step 4: (R)-Mevalonate <=> (R)-5-Phosphomevalonate. ATP + (R)-Mevalonate <=> ADP + (R)-5-Phosphomevalonate (R02245, EC 2.7.1.36). Catalysed by mevalonate kinase: mvk (117452530).
Step 5: (R)-5-Phosphomevalonate <=> (R)-5-Diphosphomevalonate. ATP + (R)-5-Phosphomevalonate <=> ADP + (R)-5-Diphosphomevalonate (R03245, EC 2.7.4.2). Catalysed by phosphomevalonate kinase: 117442600.
Step 6: (R)-5-Diphosphomevalonate <=> Isopentenyl diphosphate. ATP + (R)-5-Diphosphomevalonate <=> ADP + Orthophosphate + Isopentenyl diphosphate + CO2 (R01121, EC 4.1.1.33). Catalysed by diphosphomevalonate decarboxylase: mvda (117463782).
Step 7: Isopentenyl diphosphate <=> Dimethylallyl diphosphate (R01123, EC 5.3.3.2). Catalysed by isopentenyl-diphosphate Delta-isomerase: idi1 (117465875).

Reaction sequence 3
Step 1: Dimethylallyl diphosphate + Isopentenyl diphosphate <=> Geranyl diphosphate. Dimethylallyl diphosphate + Isopentenyl diphosphate <=> Diphosphate + Geranyl diphosphate (R01658, EC 2.5.1.1). Catalysed by farnesyl diphosphate synthase: fdps (117460846); geranylgeranyl diphosphate synthase, type III: ggps1 (117460130).
Step 2: Geranyl diphosphate + Isopentenyl diphosphate <=> trans,trans-Farnesyl diphosphate. Geranyl diphosphate + Isopentenyl diphosphate <=> Diphosphate + trans,trans-Farnesyl diphosphate (R02003, EC 2.5.1.10). Catalysed by farnesyl diphosphate synthase: fdps; geranylgeranyl diphosphate synthase, type III: ggps1.
Step 3: trans,trans-Farnesyl diphosphate + Isopentenyl diphosphate <=> Geranylgeranyl diphosphate. trans,trans-Farnesyl diphosphate + Isopentenyl diphosphate <=> Diphosphate + Geranylgeranyl diphosphate (R02061, EC 2.5.1.29). Catalysed by geranylgeranyl diphosphate synthase, type III: ggps1.

Reaction sequence 4 (genes listed for only part of it)
Step 1: trans,trans-Farnesyl diphosphate <=> Presqualene diphosphate. 2 trans,trans-Farnesyl diphosphate <=> Diphosphate + Presqualene diphosphate (R00702, EC 2.5.1.21). Catalysed by farnesyl-diphosphate farnesyltransferase: fdft1 (117439939).
Step 2: Presqualene diphosphate <=> Squalene. Presqualene diphosphate + NADPH + H+ <=> Diphosphate + Squalene + NADP+ (R02872, EC 2.5.1.21). Catalysed by farnesyl-diphosphate farnesyltransferase: fdft1.
Step 3: Squalene <=> (S)-2,3-Epoxysqualene. Squalene + Oxygen + [Reduced NADPH---hemoprotein reductase] <=> (S)-2,3-Epoxysqualene + [Oxidized NADPH---hemoprotein reductase] + H2O (R02874, EC 1.14.14.17). Catalysed by squalene monooxygenase: sqlea (117461103).
Step 4: (S)-2,3-Epoxysqualene <=> Lanosterol (R03199, EC 5.4.99.7). Catalysed by lanosterol synthase: 117466554, 117466555.
Step 5: Lanosterol <=> 4,4-Dimethyl-5alpha-cholesta-8,14,24-trien-3beta-ol. Lanosterol + 3 [Reduced NADPH---hemoprotein reductase] + 3 Oxygen <=> 4,4-Dimethyl-5alpha-cholesta-8,14,24-trien-3beta-ol + Formate + 3 [Oxidized NADPH---hemoprotein reductase] + 4 H2O (R05640, EC 1.14.14.154). Catalysed by sterol 14alpha-demethylase: cyp51a1 (117455132).
Step 6: 4,4-Dimethyl-5alpha-cholesta-8,14,24-trien-3beta-ol <=> 14-Demethyllanosterol. 14-Demethyllanosterol + NADP+ <=> 4,4-Dimethyl-5alpha-cholesta-8,14,24-trien-3beta-ol + NADPH + H+ (R05639, EC 1.3.1.70). Catalysed by Delta14-sterol reductase: tm7sf2 (117458705); Delta14-sterol reductase (lamin-B receptor): lbr (117440017).
Step 7: 14-Demethyllanosterol <=> 4alpha-Methylzymosterol-4-carboxylate. 14-Demethyllanosterol + 6 Ferrocytochrome b5 + 3 Oxygen + 6 H+ <=> 4alpha-Methylzymosterol-4-carboxylate + 6 Ferricytochrome b5 + 4 H2O (R07509, EC 1.14.18.9). Catalysed by methylsterol monooxygenase: msmo1 (117453770).
Step 8: 4alpha-Methylzymosterol-4-carboxylate <=> 3-Keto-4-methylzymosterol. 4alpha-Methylzymosterol-4-carboxylate + NADP+ <=> 3-Keto-4-methylzymosterol + NADPH + H+ + CO2 (R07494, EC 1.1.1.170). Catalysed by sterol-4alpha-carboxylate 3-dehydrogenase (decarboxylating): nsdhl (117454062).
Step 9: 3-Keto-4-methylzymosterol <=> 4alpha-Methylzymosterol. 3-Keto-4-methylzymosterol + NADPH + H+ <=> 4alpha-Methylzymosterol + NADP+ (R07495, EC 1.1.1.270). Catalysed by 17beta-estradiol 17-dehydrogenase / 3beta-hydroxysteroid 3-dehydrogenase: hsd17b7 (117445711), 117462512.
Step 10: 4alpha-Methylzymosterol <=> 4alpha-Carboxy-5alpha-cholesta-8,24-dien-3beta-ol. 4alpha-Methylzymosterol + 6 Ferrocytochrome b5 + 3 Oxygen + 6 H+ <=> 4alpha-Carboxy-5alpha-cholesta-8,24-dien-3beta-ol + 6 Ferricytochrome b5 + 4 H2O (R12403, EC 1.14.18.9). Catalysed by methylsterol monooxygenase: msmo1.
Step 11: 4alpha-Carboxy-5alpha-cholesta-8,24-dien-3beta-ol <=> Zymosterone. 4alpha-Carboxy-5alpha-cholesta-8,24-dien-3beta-ol + NADP+ <=> Zymosterone + NADPH + H+ + CO2 (R12404, EC 1.1.1.170). Catalysed by sterol-4alpha-carboxylate 3-dehydrogenase (decarboxylating): nsdhl.
Step 12: Zymosterone <=> Zymosterol. Zymosterone + NADPH + H+ <=> Zymosterol + NADP+ (R12405, EC 1.1.1.270). Catalysed by 17beta-estradiol 17-dehydrogenase / 3beta-hydroxysteroid 3-dehydrogenase: hsd17b7, 117462512.
Step 13: Zymosterol <=> Fecosterol. Reaction R04427. No gene is listed for this step.
Step 14: Fecosterol => Episterol. Reaction R07497. No gene is listed for this step.
Step 15: Episterol <=> 5-Dehydroepisterol. Episterol + 2 Ferrocytochrome b5 + Oxygen + 2 H+ <=> 5-Dehydroepisterol + 2 Ferricytochrome b5 + 2 H2O (R07491, EC 1.14.19.20). Catalysed by Delta7-sterol 5-desaturase: 117458494.
Step 16: 5-Dehydroepisterol <=> Ergosta-5,7,22,24(28)-tetraen-3beta-ol. Reaction R07506. No gene is listed for this step.
Step 17: Ergosta-5,7,22,24(28)-tetraen-3beta-ol <=> Ergosterol. Reaction R05641. No gene is listed for this step.
Step 18: Ergosterol => Vitamin D2. Ergosterol + hn <=> Vitamin D2 (R03677). Non-enzymatic.

Reaction sequence 5 (genes listed for only part of it)
Step 1: D-Ribulose 1,5-bisphosphate <=> 2-Phosphoglycolate + 3-Phospho-D-glycerate. Reaction R03140. No gene is listed for this step.
Step 2: 2-Phosphoglycolate <=> Glycolate. 2-Phosphoglycolate + H2O <=> Glycolate + Orthophosphate (R01334, EC 3.1.3.18). Catalysed by phosphoglycolate phosphatase: pgp (117464744).
Step 3: Glycolate + Oxygen <=> Glyoxylate + Hydrogen peroxide (R00475, EC 1.1.3.15). Catalysed by (S)-2-hydroxy-acid oxidase: hao1 (117451373), hao2 (117466976).
Step 4: Hydrogen peroxide <=> Oxygen. 2 Hydrogen peroxide <=> Oxygen + 2 H2O (R00009, EC 1.11.1.6). Catalysed by catalase: cat (117448055).
Step 5: From the product of step 3: Glyoxylate + L-Glutamate <=> 2-Oxoglutarate + Glycine. Glycine + 2-Oxoglutarate <=> Glyoxylate + L-Glutamate (R00372, EC 2.6.1.44). Catalysed by alanine-glyoxylate transaminase / (R)-3-amino-2-methylpropionate-pyruvate transaminase: 117456158, agxt2 (117456285); alanine-glyoxylate transaminase / serine-glyoxylate transaminase / serine-pyruvate transaminase: agxta (117445095), agxtb (117461705).
* Alternative to step 5: Glyoxylate => Glycine. L-Alanine + Glyoxylate <=> Pyruvate + Glycine (R00369, EC 2.6.1.44). Catalysed by alanine-glyoxylate transaminase / (R)-3-amino-2-methylpropionate-pyruvate transaminase: 117456158, agxt2; alanine-glyoxylate transaminase / serine-glyoxylate transaminase / serine-pyruvate transaminase: agxta, agxtb.
Step 6: Glycine <=> L-Serine. 5,10-Methylenetetrahydrofolate + Glycine + H2O <=> Tetrahydrofolate + L-Serine (R00945, EC 2.1.2.1). Catalysed by glycine hydroxymethyltransferase: shmt2 (117446588), 117450020, 117451278, shmt1 (117451550).
Step 7: L-Serine + Glyoxylate <=> Hydroxypyruvate + Glycine (R00588, EC 2.6.1.45). Catalysed by alanine-glyoxylate transaminase / serine-glyoxylate transaminase / serine-pyruvate transaminase: agxta, agxtb.
Step 8: Hydroxypyruvate <=> D-Glycerate. D-Glycerate + NAD+ <=> Hydroxypyruvate + NADH + H+ (R01388, EC 1.1.1.81). Catalysed by glyoxylate/hydroxypyruvate reductase: grhprb (117445394), grhpra (117453765). Alternatively: D-Glycerate + NADP+ <=> Hydroxypyruvate + NADPH + H+ (R01392, EC 1.1.1.79, 1.1.1.81). Catalysed by glyoxylate/hydroxypyruvate reductase: grhprb, grhpra.
Step 9: D-Glycerate <=> 3-Phospho-D-glycerate. Reaction R01514. No gene is listed for this step.
Step 10: From the product of step 7: Glycine <=> Ammonia. Glycine + Tetrahydrofolate + NAD+ <=> 5,10-Methylenetetrahydrofolate + Ammonia + CO2 + NADH + H+ (R01221, EC 1.4.1.27). Catalysed by glycine cleavage system P protein (glycine dehydrogenase): gldc (117453037); dihydrolipoyl dehydrogenase: dldh (117443446); glycine cleavage system T protein (aminomethyltransferase): amt (117448854); glycine cleavage system H protein: 117448675, gcshb (117465040).

Reaction sequence 6 (genes listed for only part of it)
Step 1: Ammonia <=> L-Glutamine. ATP + L-Glutamate + Ammonia <=> ADP + Orthophosphate + L-Glutamine (R00253, EC 6.3.1.2). Catalysed by glutamine synthetase: 117445323, 117456344, glula (117463010).
Step 2: L-Glutamine <=> Carbamoyl phosphate. 2 ATP + L-Glutamine + HCO3- + H2O <=> 2 ADP + Orthophosphate + L-Glutamate + Carbamoyl phosphate (R00575, EC 6.3.5.5). Catalysed by carbamoyl-phosphate synthase / aspartate carbamoyltransferase / dihydroorotase: cad (117439889).
Step 3: Carbamoyl phosphate <=> L-Citrulline. Carbamoyl phosphate + L-Ornithine <=> Orthophosphate + L-Citrulline (R01398, EC 2.1.3.3). Catalysed by ornithine carbamoyltransferase: otc (117467105).
Step 4: L-Citrulline <=> N-(L-Arginino)succinate. ATP + L-Citrulline + L-Aspartate <=> AMP + Diphosphate + N-(L-Arginino)succinate (R01954, EC 6.3.4.5). Catalysed by argininosuccinate synthase: ass1 (117456140).
Step 5: N-(L-Arginino)succinate <=> L-Arginine. N-(L-Arginino)succinate <=> Fumarate + L-Arginine (R01086, EC 4.3.2.1). Catalysed by argininosuccinate lyase: asl (117458674).
Step 6: L-Arginine <=> CO2 + Ammonia. Reaction R13308. No gene is listed for this step.

Reaction sequence 7 (genes listed for only part of it)
Step 1: Acetyl-CoA + Oxaloacetate <=> Citrate. Citrate + CoA <=> Acetyl-CoA + H2O + Oxaloacetate (R00351, EC 2.3.3.1). Catalysed by citrate synthase: cs (117443180).
Step 2: Citrate <=> cis-Aconitate. Citrate <=> cis-Aconitate + H2O (R01325, EC 4.2.1.3). Catalysed by aconitate hydratase: 117450620, aco1 (117463685), aco2 (117465004).
Step 3: cis-Aconitate <=> Isocitrate. Isocitrate <=> cis-Aconitate + H2O (R01900, EC 4.2.1.3). Catalysed by aconitate hydratase: 117450620, aco1, aco2.
Step 4: Isocitrate <=> Glyoxylate. Reaction R00479. No gene is listed for this step.
Step 5: Acetyl-CoA + Glyoxylate => (S)-Malate. Reaction R00472 or R00473 then R10612. No gene is listed for this step.
Step 6: (S)-Malate <=> Oxaloacetate. (S)-Malate + NAD+ <=> Oxaloacetate + NADH + H+ (R00342, EC 1.1.1.37). Catalysed by malate dehydrogenase: 117441550, mdh1ab (117459705); malate dehydrogenase: mdh2 (117460456).

Further reactions
* Obtusifoliol <=> 4alpha-Methyl-5alpha-ergosta-8,14,24(28)-trien-3beta-ol. Obtusifoliol + 3 [Reduced NADPH---hemoprotein reductase] + 3 Oxygen <=> 4alpha-Methyl-5alpha-ergosta-8,14,24(28)-trien-3beta-ol + Formate + 3 [Oxidized NADPH---hemoprotein reductase] + 4 H2O (R05731, EC 1.14.14.154). Catalysed by sterol 14alpha-demethylase: cyp51a1.
* 4alpha-Methyl-5alpha-ergosta-8,14,24(28)-trien-3beta-ol <=> 4alpha-Methylfecosterol. 4alpha-Methyl-5alpha-ergosta-8,14,24(28)-trien-3beta-ol + NADPH + H+ <=> 4alpha-Methylfecosterol + NADP+ (R07483, EC 1.3.1.70). Catalysed by Delta14-sterol reductase: tm7sf2.
* 4alpha-Methylfecosterol <=> 24-Methylenelophenol (R07484, EC 5.3.3.5). Catalysed by cholestenol Delta-isomerase: ebp (117450096).
* Delta7-Avenasterol <=> 5-Dehydroavenasterol. Delta7-Avenasterol + 2 Ferrocytochrome b5 + Oxygen + 2 H+ <=> 5-Dehydroavenasterol + 2 Ferricytochrome b5 + 2 H2O (R07486, EC 1.14.19.20). Catalysed by Delta7-sterol 5-desaturase: 117458494.
* 5-Dehydroavenasterol <=> Isofucosterol (R07487, EC 1.3.1.21). Catalysed by 7-dehydrocholesterol reductase: dhcr7 (117441212).
* Isofucosterol <=> beta-Sitosterol. Isofucosterol + NADPH + H+ <=> beta-Sitosterol + NADP+ (R07488, EC 1.3.1.-). Catalysed by Delta24-sterol reductase: dhcr24 (117445951).
* 5-Dehydroepisterol <=> 24-Methylenecholesterol (R07492, EC 1.3.1.21). Catalysed by 7-dehydrocholesterol reductase: dhcr7.
* 24-Methylenecholesterol <=> Campesterol. 24-Methylenecholesterol + NADPH + H+ <=> Campesterol + NADP+ (R07493, EC 1.3.1.-). Catalysed by Delta24-sterol reductase: dhcr24.
* OPC8-CoA <=> trans-2-Enoyl-OPC8-CoA. OPC8-CoA + FAD <=> trans-2-Enoyl-OPC8-CoA + FADH2 (R07888, EC 1.3.3.6). Catalysed by acyl-CoA oxidase: acox3 (117442498), acox1 (117447028).
* 3-Oxo-OPC8-CoA <=> OPC6-CoA. OPC6-CoA + Acetyl-CoA <=> CoA + 3-Oxo-OPC8-CoA (R07891, EC 2.3.1.16). Catalysed by acetyl-CoA acyltransferase 1: acaa1.
* OPC6-CoA <=> trans-2-Enoyl-OPC6-CoA. OPC6-CoA + FAD <=> trans-2-Enoyl-OPC6-CoA + FADH2 (R07892, EC 1.3.3.6). Catalysed by acyl-CoA oxidase: acox3, acox1.
* 3-Oxo-OPC6-CoA <=> OPC4-CoA. OPC4-CoA + Acetyl-CoA <=> CoA + 3-Oxo-OPC6-CoA (R07895, EC 2.3.1.16). Catalysed by acetyl-CoA acyltransferase 1: acaa1.
* OPC4-CoA <=> trans-2-Enoyl-OPC4-CoA. OPC4-CoA + FAD <=> trans-2-Enoyl-OPC4-CoA + FADH2 (R07896, EC 1.3.3.6). Catalysed by acyl-CoA oxidase: acox3, acox1.
* 3-Oxo-OPC4-CoA <=> (+)-7-Isojasmonic acid CoA. (+)-7-Isojasmonic acid CoA + Acetyl-CoA <=> CoA + 3-Oxo-OPC4-CoA (R07899, EC 2.3.1.16). Catalysed by acetyl-CoA acyltransferase 1: acaa1.
* 3-Methyl-2-oxobutanoic acid <=> L-Valine. L-Valine + 2-Oxoglutarate <=> 3-Methyl-2-oxobutanoic acid + L-Glutamate (R01214, EC 2.6.1.42). Catalysed by branched-chain amino acid aminotransferase: bcat2 (117450513).
* (S)-3-Methyl-2-oxopentanoic acid <=> L-Isoleucine. L-Isoleucine + 2-Oxoglutarate <=> (S)-3-Methyl-2-oxopentanoic acid + L-Glutamate (R02199, EC 2.6.1.42). Catalysed by branched-chain amino acid aminotransferase: bcat2.
* L-Glutamate <=> L-Glutamyl-tRNA(Glu). tRNA(Glu) + L-Glutamate + ATP <=> L-Glutamyl-tRNA(Glu) + Diphosphate + AMP (R05578, EC 6.1.1.17). Catalysed by glutamyl-tRNA synthetase: ears2 (117449790); bifunctional glutamyl/prolyl-tRNA synthetase: eprs1 (117462980).
* alpha-D-Sedoheptulopyranose 7-phosphate <=> 2-epi-5-epi-Valiolone. alpha-D-Sedoheptulopyranose 7-phosphate <=> 2-epi-5-epi-Valiolone + Orthophosphate (R10937, EC 4.2.3.152). Catalysed by 2-epi-5-epi-valiolone synthase: eevs (117446070).
* Riboflavin <=> FMN. ATP + Riboflavin <=> ADP + FMN (R00549, EC 2.7.1.26). Catalysed by riboflavin kinase: rfk (117452521).
* FMN <=> FAD. ATP + FMN <=> Diphosphate + FAD (R00161, EC 2.7.7.2). Catalysed by FAD synthetase: flad1 (117460227).
* 4-Hydroxybenzoate + all-trans-Polyprenyl diphosphate <=> 4-Hydroxy-3-polyprenylbenzoate. all-trans-Polyprenyl diphosphate + 4-Hydroxybenzoate <=> 4-Hydroxy-3-polyprenylbenzoate + Diphosphate (R05000, EC 2.5.1.39). Catalysed by 4-hydroxybenzoate polyprenyltransferase: coq2 (117452456).
* 2-Methoxy-6-all-trans-polyprenyl-1,4-benzoquinol <=> 5-Methoxy-2-methyl-3-(all-trans-polyprenyl)benzene-1,4-diol. S-Adenosyl-L-methionine + 2-Methoxy-6-all-trans-polyprenyl-1,4-benzoquinol <=> S-Adenosyl-L-homocysteine + 5-Methoxy-2-methyl-3-(all-trans-polyprenyl)benzene-1,4-diol (R09737, EC 2.1.1.201). Catalysed by 2-methoxy-6-polyprenyl-1,4-benzoquinol methylase: coq5 (117452422).
* 5-Methoxy-2-methyl-3-(all-trans-polyprenyl)benzene-1,4-diol <=> 3-Demethylubiquinol. 5-Methoxy-2-methyl-3-(all-trans-polyprenyl)benzene-1,4-diol + Reduced acceptor + Oxygen <=> 3-Demethylubiquinol + Acceptor + H2O (R12067, EC 1.14.99.60). Catalysed by 3-demethoxyubiquinol 3-hydroxylase: coq7 (117453457).
* D-Fructose 6-phosphate <=> D-Mannose 6-phosphate. D-Mannose 6-phosphate <=> D-Fructose 6-phosphate (R00772, EC 5.3.1.8). Catalysed by mannose-6-phosphate isomerase: mpi (117448080).
* D-Mannose 6-phosphate <=> D-Mannose 1-phosphate (R01818, EC 5.4.2.8). Catalysed by phosphomannomutase: 117451380, pmm2 (117455351).
* D-Mannose 1-phosphate <=> GDP-mannose. GTP + D-Mannose 1-phosphate <=> Diphosphate + GDP-mannose (R00885, EC 2.7.7.13). Catalysed by mannose-1-phosphate guanylyltransferase: gmppb (117447193), gmppaa (117466666).
* L-Galactose <=> L-Galactono-1,4-lactone. L-Galactose + NAD+ <=> L-Galactono-1,4-lactone + NADH + H+ (R07675, EC 1.1.1.122). Catalysed by D-threo-aldose 1-dehydrogenase: hsd17b14 (117450870).
* L-Methionine <=> S-Adenosyl-L-methionine. Orthophosphate + Diphosphate + S-Adenosyl-L-methionine <=> ATP + L-Methionine + H2O (R00177, EC 2.5.1.6). Catalysed by S-adenosylmethionine synthetase: mat2ab (117452919), mat2al (117455965), mat2aa (117456017), mat1a (117459296), 117464348.
* L-Tryptophan <=> Tryptamine. L-Tryptophan <=> Tryptamine + CO2 (R00685, EC 4.1.1.105, 4.1.1.28). Catalysed by aromatic-L-amino-acid/L-tryptophan decarboxylase: ddc (117460225).
* Amylose <=> Starch (R02110, EC 2.4.1.18). Catalysed by 1,4-alpha-glucan branching enzyme: gbe1b (117457100).
* L-Aspartate <=> beta-Alanine. L-Aspartate <=> beta-Alanine + CO2 (R00489, EC 4.1.1.11, 4.1.1.15). Catalysed by glutamate decarboxylase: 117451276, 117462406, gad2 (117465803), 117467010; sulfinoalanine decarboxylase / aspartate 1-decarboxylase: 117441237, csad (117449366).
* dTDP-glucose <=> dTDP-4-oxo-6-deoxy-D-glucose. dTDP-glucose <=> dTDP-4-oxo-6-deoxy-D-glucose + H2O (R06513, EC 4.2.1.46). Catalysed by dTDP-glucose 4,6-dehydratase: 117457168.
* Phenylpyruvate <=> L-Phenylalanine. L-Phenylalanine + 2-Oxoglutarate <=> Phenylpyruvate + L-Glutamate (R00694, EC 2.6.1.1, 2.6.1.5). Catalysed by tyrosine aminotransferase: tat (117448966); aspartate aminotransferase, cytoplasmic: 117451066, got1l1 (117452988), got1 (117459315); aspartate aminotransferase, mitochondrial: 117468263.
* 24-Methylenecholesterol <=> 24-epi-Campesterol. 24-Methylenecholesterol + NADPH + H+ <=> 24-epi-Campesterol + NADP+ (R11096, EC 1.3.1.-). Catalysed by Delta24-sterol reductase: dhcr24.
* trans,trans-Farnesyl diphosphate <=> ditrans,polycis-Polyprenyl diphosphate. trans,trans-Farnesyl diphosphate + n Isopentenyl diphosphate <=> ditrans,polycis-Polyprenyl diphosphate + n Diphosphate (R05556, EC 2.5.1.87). Catalysed by ditrans,polycis-polyprenyl diphosphate synthase: dhdds (117460526); dehydrodolichyl diphosphate syntase complex subunit NUS1: nus1 (117440238).
* trans,trans-Farnesyl diphosphate <=> all-trans-Decaprenyl diphosphate. trans,trans-Farnesyl diphosphate + 7 Isopentenyl diphosphate <=> all-trans-Decaprenyl diphosphate + 7 Diphosphate (R09249, EC 2.5.1.91). Catalysed by decaprenyl-diphosphate synthase subunit 1: pdss1 (117465551); decaprenyl-diphosphate synthase subunit 2: pdss2 (117468183).
* trans,trans-Farnesyl diphosphate <=> S-Farnesyl protein. trans,trans-Farnesyl diphosphate + Protein-cysteine <=> S-Farnesyl protein + Diphosphate (R09844, EC 2.5.1.58). Catalysed by protein farnesyltransferase subunit beta: fntb (117440189); protein farnesyltransferase/geranylgeranyltransferase type-1 subunit alpha: fnta (117454358).
* S-Farnesyl protein <=> Protein C-terminal S-farnesyl-L-cysteine. S-Farnesyl protein + H2O <=> Protein C-terminal S-farnesyl-L-cysteine + Peptide (R09845, EC 3.4.24.84). Catalysed by STE24 endopeptidase: zmpste24 (117442320); intramembrane prenyl-peptidase: 117459025, rce1a (117463947).
* Protein C-terminal S-farnesyl-L-cysteine <=> Protein C-terminal S-farnesyl-L-cysteine methyl ester. S-Adenosyl-L-methionine + Protein C-terminal S-farnesyl-L-cysteine <=> S-Adenosyl-L-homocysteine + Protein C-terminal S-farnesyl-L-cysteine methyl ester (R04496, EC 2.1.1.100). Catalysed by protein-S-isoprenylcysteine O-methyltransferase: icmt (117448107).
* Farnesylcysteine <=> 2-trans,6-trans-Farnesal. Farnesylcysteine + Oxygen + H2O <=> 2-trans,6-trans-Farnesal + L-Cysteine + Hydrogen peroxide (R09562, EC 1.8.3.5, 1.8.3.6). Catalysed by prenylcysteine oxidase / farnesylcysteine lyase: pcyox1 (117456293).
* Lanosterol <=> 4,4-Dimethyl-5alpha-cholesta-8,14,24-trien-3beta-ol. Lanosterol + 6 Reduced ferredoxin + 6 H+ + 3 Oxygen <=> 4,4-Dimethyl-5alpha-cholesta-8,14,24-trien-3beta-ol + Formate + 6 Oxidized ferredoxin + 4 H2O (R12323, EC 1.14.15.36). Catalysed by sterol 14alpha-demethylase: cyp51a1.
* Zymosterol <=> 5alpha-Cholest-8-en-3beta-ol. Zymosterol + NADPH + H+ <=> 5alpha-Cholest-8-en-3beta-ol + NADP+ (R07498, EC 1.3.1.72). Catalysed by Delta24-sterol reductase: dhcr24.
* Acyl-carrier protein + Malonyl-CoA <=> Malonyl-[acyl-carrier protein]. Malonyl-CoA + Acyl-carrier protein <=> CoA + Malonyl-[acyl-carrier protein] (R01626, EC 2.3.1.39). Catalysed by [acyl-carrier-protein] S-malonyltransferase: mcat (117439149).
* Acetyl-CoA + Oxaloacetate <=> Citrate. ATP + Citrate + CoA <=> ADP + Orthophosphate + Acetyl-CoA + Oxaloacetate (R00352, EC 2.3.3.8). Catalysed by ATP citrate (pro-S)-lyase: aclya (117451440), aclyb (117464783).
* Acetyl-CoA <=> Malonyl-CoA. ATP + Acetyl-CoA + HCO3- <=> ADP + Orthophosphate + Malonyl-CoA (R00742, EC 6.4.1.2). Catalysed by acetyl-CoA carboxylase / biotin carboxylase 2: acacb (117452707); acetyl-CoA carboxylase / biotin carboxylase 1: acaca (117459012).
* Acetaldehyde <=> Acetate. Acetaldehyde + NAD+ + H2O <=> Acetate + NADH + H+ (R00710, EC 1.2.1.3). Catalysed by aldehyde dehydrogenase (NAD+): aldh16a1 (117440626), 117456943, 117457113, aldh3a2b (117459087), 117460601; aldehyde dehydrogenase family 9 member A1: 117445033, aldh9a1b (117462240); aldehyde dehydrogenase family 7 member A1: 117445293, 117445447.
* Acetate <=> Acetyl-CoA. ATP + Acetate + CoA <=> AMP + Diphosphate + Acetyl-CoA (R00235, EC 6.2.1.1). Catalysed by acetyl-CoA synthetase: acss1 (117439822), acss2 (117449251), acss2l (117462091).
* Propanoyl-CoA + Acetyl-CoA <=> 2-Methylacetoacetyl-CoA. Propanoyl-CoA + Acetyl-CoA <=> CoA + 2-Methylacetoacetyl-CoA (R00927, EC 2.3.1.16). Catalysed by acetyl-CoA acyltransferase 2: acaa2; acetyl-CoA acyltransferase: hadhb; acetyl-CoA acyltransferase 1: acaa1.
* cis-beta-D-Glucosyl-2-hydroxycinnamate <=> cis-2-Hydroxycinnamate. cis-beta-D-Glucosyl-2-hydroxycinnamate + H2O <=> cis-2-Hydroxycinnamate + D-Glucose (R04998, EC 3.2.1.21). Catalysed by beta-glucosidase: gba3 (117463798).
* Acetaldehyde <=> Acetate. Acetaldehyde + NADP+ + H2O <=> Acetate + NADPH + H+ (R00711, EC 1.2.1.5). Catalysed by aldehyde dehydrogenase (NAD(P)+): aldh3b1 (117451018), aldh3b4 (117452623).
* Very-long-chain acyl-CoA + Malonyl-CoA <=> Very-long-chain 3-oxoacyl-CoA. Very-long-chain acyl-CoA + Malonyl-CoA <=> Very-long-chain 3-oxoacyl-CoA + CO2 + CoA (R10825, EC 2.3.1.199). Catalysed by elongation of very long chain fatty acids protein 5: elovl5 (117459486); elongation of very long chain fatty acids protein 1: elovl1b (117445552), elovl1a (117462231); elongation of very long chain fatty acids protein 4: 117439778, 117446014, elovl4a (117461341), elovl8a (117462482); elongation of very long chain fatty acids protein 7: elovl7a (117452948).
* Malonyl-CoA <=> Dodecanoyl-[acyl-carrier protein]. Malonyl-CoA + Acetyl-CoA <=> Dodecanoyl-[acyl-carrier protein] (R11671). Catalysed by [acyl-carrier-protein] S-malonyltransferase: mcat.
* 4-Hydroxybenzoate + all-trans-Nonaprenyl diphosphate <=> 3-Nonaprenyl-4-hydroxybenzoate. all-trans-Nonaprenyl diphosphate + 4-Hydroxybenzoate <=> Diphosphate + 3-Nonaprenyl-4-hydroxybenzoate (R07273, EC 2.5.1.39). Catalysed by 4-hydroxybenzoate polyprenyltransferase: coq2.

The pathway described above: Biosynthesis of secondary metabolites - Pseudochaenichthys georgianus (South Georgia icefish)
KEGG pathway pgeo01110
Class: Pathway map
